# Chloroalkane and chloroalkene degradation - Thermosynechococcus sp. TA-1
KEGG pathway they00625
Organism: Thermosynechococcus sp. TA-1 (Prokaryotes > Bacteria > Cyanobacteriota > Thermosynechococcus)
Genes are placed on KEGG's reference pathway by orthology. The organism may not use every step.
Only part of this genome's gene assignments is listed here.
Class: Metabolism > Xenobiotics biodegradation and metabolism

[Reactions]
- trans-3-Chloro-2-propene-1-ol => trans-3-Chloroallyl aldehyde. trans-3-Chloro-2-propene-1-ol + NAD+ <=> trans-3-Chloroallyl aldehyde + NADH + H+ (R05233, EC 1.1.1.1). Catalysed by acetaldehyde dehydrogenase / alcohol dehydrogenase: adhE (JW907_03250).
- cis-3-Chloro-2-propene-1-ol => cis-3-Chloroallyl aldehyde. cis-3-Chloro-2-propene-1-ol + NAD+ <=> cis-3-Chloroallyl aldehyde + NADH + H+ (R05234, EC 1.1.1.1). Catalysed by acetaldehyde dehydrogenase / alcohol dehydrogenase: adhE.
